Alternate Carbon Metabolism in Streptomyces coelicolor A3(2)
Subsystem of Slividans (jrvalverde/adyn), a genome-scale metabolic model of Streptomyces coelicolor A3(2). It holds 114 reactions and 126 genes.

1. 5-dehydro-D-gluconate reductase (5DGLCNR), EC 1.1.1.69
   NADPH + H+ + 5-Dehydro-D-gluconate ⇌ NADP+ + D-Gluconate  (cytoplasm)
   Genes: SCO1681

2. gluconokinase (GNK), EC 2.7.1.12
   ATP + D-Gluconate → H+ + ADP + 6-Phospho-D-gluconate  (cytoplasm)
   Genes: SCO1679

3. 6-phospho-beta-glucosidase (6PHBG), EC 3.2.1.86
   H2O + Salicin 6-phosphate → 2-(Hydroxymethyl)phenol + D-Glucose 6-phosphate  (cytoplasm)
   Genes: SCO2661 or SCO6670

4. phosphoglucomutase (PGMT), EC 5.4.2.2
   D-Glucose 1-phosphate ⇌ D-Glucose 6-phosphate  (cytoplasm)
   Genes: SCO7443

5. alpha,alpha-trehalose-phosphate synthase (UDP-forming) (TRE6PS), EC 2.4.1.15
   D-Glucose 6-phosphate + UDPglucose → H+ + alpha,alpha'-Trehalose 6-phosphate + UDP  (cytoplasm)
   Genes: SCO4290

6. trehalose-phosphatase (TRE6PP), EC 3.1.3.12
   H2O + alpha,alpha'-Trehalose 6-phosphate → Phosphate + Trehalose  (cytoplasm)
   Genes: SCO4288

7. maltose trehalose isomerase (MTI), EC 5.4.99.6
   Trehalose ⇌ Maltose  (cytoplasm)
   Genes: SCO5442 or SCO7334

8. Amylomaltase (maltotriose) (AMALT1), EC 2.4.1.25
   Maltose + Maltotriose → D-Glucose + Maltotetraose  (cytoplasm)
   Genes: SCO2649

9. D-glucose O-acetyltransferase (GLCATr), EC 2.3.1.79
   Acetyl-CoA + D-Glucose ⇌ CoA + 6-Acetyl-D-glucose  (cytoplasm)
   Genes: SCO7519

10. xylose isomerase (XYLI2), EC 5.3.1.5
   D-Glucose ⇌ D-Fructose  (cytoplasm)
   Genes: SCO1169

11. hexokinase (D-fructose:ATP) (HEX7), EC 2.7.1.4
   ATP + D-Fructose → H+ + ADP + D-Fructose 6-phosphate  (cytoplasm)
   Genes: SCO1957

12. mannose-6-phosphate isomerase (MAN6PI), EC 5.3.1.8
   D-Mannose 6-phosphate ⇌ D-Fructose 6-phosphate  (cytoplasm)
   Genes: SCO3025

13. Amylomaltase (maltotetraose) (AMALT2), EC 2.4.1.25
   Maltose + Maltotetraose → D-Glucose + Maltopentaose  (cytoplasm)
   Genes: SCO2649

14. Amylomaltase (maltopentaose) (AMALT3), EC 2.4.1.25
   Maltose + Maltopentaose → D-Glucose + Maltohexaose  (cytoplasm)
   Genes: SCO2649

15. Amylomaltase (maltohexaose) (AMALT4), EC 2.4.1.25
   Maltose + Maltohexaose → D-Glucose + Maltoheptaose  (cytoplasm)
   Genes: SCO2649

16. Maltodextrin glucosidase (maltoheptaose) (MLTG5), EC 3.2.1.20
   H2O + Maltoheptaose → D-Glucose + Maltohexaose  (cytoplasm)
   Genes: SCO1394 or SCO2228 or SCO3780 or SCO7010

17. Maltodextrin glucosidase (maltohexaose) (MLTG4), EC 3.2.1.20
   H2O + Maltohexaose → D-Glucose + Maltopentaose  (cytoplasm)
   Genes: SCO1394 or SCO2228 or SCO3780 or SCO7010

18. Maltodextrin glucosidase (maltopentaose) (MLTG3), EC 3.2.1.20, 3.2.1.74
   H2O + Maltopentaose → D-Glucose + Maltotetraose  (cytoplasm)
   Genes: SCO1394 or SCO2228 or SCO3780 or SCO7010

19. Maltodextrin glucosidase (maltotetraose) (MLTG2)
   H2O + Maltotetraose → Maltotriose + D-Glucose  (cytoplasm)
   Genes: SCO1394 or SCO2228 or SCO3780 or SCO7010

20. Maltodextrin glucosidase (maltotriose) (MLTG1), EC 3.2.1.20
   H2O + Maltotriose → Maltose + D-Glucose  (cytoplasm)
   Genes: SCO1394 or SCO2228 or SCO3780 or SCO7010

21. alpha-glucosidase (MALT), EC 3.2.1.20
   H2O + Maltose → 2 D-Glucose  (cytoplasm)
   Genes: SCO1394 or SCO2228 or SCO3780 or SCO7010

22. maltose O-acetyltransferase (MALTATr), EC 2.3.1.79
   Acetyl-CoA + Maltose ⇌ CoA + Acetyl-maltose  (cytoplasm)
   Genes: SCO7519

23. Maltodextrin phosphorylase (maltopentaose) (MLTP1), EC 2.4.1.1
   Maltopentaose + Phosphate ⇌ Maltotetraose + D-Glucose 1-phosphate  (cytoplasm)
   Genes: SCO5444

24. Maltodextrin phosphorylase (maltohexaose) (MLTP2), EC 2.4.1.1
   Maltohexaose + Phosphate ⇌ Maltopentaose + D-Glucose 1-phosphate  (cytoplasm)
   Genes: SCO5444

25. Maltodextrin phosphorylase (maltoheptaose) (MLTP3), EC 2.4.1.1
   Maltoheptaose + Phosphate ⇌ Maltohexaose + D-Glucose 1-phosphate  (cytoplasm)
   Genes: SCO5444

26. UDPglucose--hexose-1-phosphate uridylyltransferase (UGLT), EC 2.7.7.12
   alpha-D-Galactose 1-phosphate + UDPglucose ⇌ D-Glucose 1-phosphate + UDPgalactose  (cytoplasm)
   Genes: SCO3138

27. UDPglucose 4-epimerase (UDPG4E), EC 5.1.3.2
   UDPglucose ⇌ UDPgalactose  (cytoplasm)
   Genes: SCO2988 or SCO3137 or SCO3326 or SCO3739

28. alpha-amylase (AAMYLe)
   1,4-alpha-D-glucan → Maltohexaose  (extracellular)
   Genes: SCO2226

29. Maltodextrin glucosidase (maltohexaose) (MLTG4e)
   Maltohexaose + H2O → D-Glucose + Maltopentaose  (extracellular)
   Genes: SCO7019 or SCO7020

30. Maltodextrin glucosidase (maltopentaose) (MLTG3e)
   H2O + Maltopentaose → D-Glucose + Maltotetraose  (extracellular)
   Genes: SCO7019 or SCO7020

31. Maltodextrin glucosidase (maltotetraose) (MLTG2e)
   H2O + Maltotetraose → Maltotriose + D-Glucose  (extracellular)
   Genes: SCO7019 or SCO7020

32. Maltodextrin glucosidase (maltotriose) (MLTG1e), EC 3.2.1.20
   H2O + Maltotriose → D-Glucose + Maltose  (extracellular)
   Genes: SCO7019 or SCO7020

33. N-acetylmuramate 6-phosphate hydrolase (ACM6PH), EC 4.2.1.126
   H2O + N-acetylmuramate 6-phosphate → N-Acetyl-D-glucosamine 6-phosphate + D-Lactate  (cytoplasm)
   Genes: SCO4307

34. N-acetylglucosamine-6-phosphate deacetylase (AGDC), EC 3.5.1.25
   H2O + N-Acetyl-D-glucosamine 6-phosphate → Acetate + D-Glucosamine 6-phosphate  (cytoplasm)
   Genes: SCO4284

35. glucosamine-6-phosphate deaminase (G6PDA), EC 3.5.99.6
   H2O + D-Glucosamine 6-phosphate → Ammonium + D-Fructose 6-phosphate  (cytoplasm)
   Genes: SCO5236

36. adenosine hydrolase (ADNUC), EC 3.2.2.8
   H2O + Adenosine → Adenine + D-Ribose  (cytoplasm)
   Genes: SCO3779

37. ribokinase (RBK), EC 2.7.1.15
   ATP + D-Ribose → H+ + ADP + alpha-D-Ribose 5-phosphate  (cytoplasm)
   Genes: SCO2748

38. phosphopentomutase (PPM), EC 5.4.2.7
   alpha-D-Ribose 1-phosphate ⇌ alpha-D-Ribose 5-phosphate  (cytoplasm)
   Genes: SCO7443

39. alcohol dehydrogenase (glycerol) (ALCD19), EC 1.1.1.1
   H+ + NADH + D-Glyceraldehyde ⇌ NAD+ + Glycerol  (cytoplasm)
   Genes: SCO0199 or SCO0259 or SCO5262 or SCO7362

40. alcohol dehydrogenase (glycerol, NADP) (ALCD19y), EC 1.1.1.2
   NADPH + H+ + D-Glyceraldehyde ⇌ NADP+ + Glycerol  (cytoplasm)
   Genes: SCO4945 or SCO4271

41. Glycerol dehydrogenase (GLYCDx), EC 1.1.1.6
   NAD+ + Glycerol → H+ + NADH + Dihydroxyacetone  (cytoplasm)
   Genes: SCO6754

42. dihydroxyacetone kinase (DHAK), EC 2.7.1.29
   ATP + Dihydroxyacetone → H+ + ADP + Dihydroxyacetone phosphate  (cytoplasm)
   Genes: SCO0580

43. glycerol-3-phosphate dehydrogenase (NADP) (G3PD2), EC 1.1.1.94
   NADP+ + Glycerol 3-phosphate ⇌ NADPH + H+ + Dihydroxyacetone phosphate  (cytoplasm)
   Genes: SCO5559

44. Rhamnulose-1-phosphate aldolase (RMPA), EC 4.1.2.19
   L-Rhamnulose 1-phosphate ⇌ Dihydroxyacetone phosphate + L-Lactaldehyde  (cytoplasm)

45. Tagatose-bisphosphate aldolase (TGBPA), EC 4.1.2.40
   D-Tagatose 1,6-biphosphate ⇌ Dihydroxyacetone phosphate + Glyceraldehyde 3-phosphate  (cytoplasm)
   Genes: SCO5848 and SCO5852

46. glycerol kinase (GLYK), EC 2.7.1.30
   ATP + Glycerol → H+ + ADP + Glycerol 3-phosphate  (cytoplasm)
   Genes: SCO0509 or SCO1660 or SCO7004

47. aldehyde dehydrogenase (formaldehyde, NAD) (ALDD1), EC 1.2.1.46
   H2O + NAD+ + Formaldehyde → 2 H+ + NADH + Formate  (cytoplasm)
   Genes: SCO4055

48. formate dehydrogenase (FDH), EC 1.2.1.2
   NAD+ + Formate → NADH + CO2  (cytoplasm)
   Genes: SCO6561

49. Formyl-CoA Transferase (FORCT), EC 2.8.3.16
   Formyl-CoA + Oxalate ⇌ Formate + Oxalyl-CoA  (cytoplasm)
   Genes: SCO6583

50. Oxalyl-CoA decarboxylase (OXCDC), EC 4.1.1.8
   H+ + Oxalyl-CoA → CO2 + Formyl-CoA  (cytoplasm)
   Genes: SCO6584

51. aldehyde dehydrogenase (phenylacetaldehyde, NAD) (ALDD19x), EC 1.2.1.39
   H2O + NAD+ + Phenylacetaldehyde → 2 H+ + NADH + Phenylacetic acid  (cytoplasm)
   Genes: SCO1612

52. phenylacetate-CoA ligase (PACCOAL), EC 6.2.1.30
   CoA + ATP + Phenylacetic acid → AMP + Diphosphate + Phenylacetyl-CoA  (cytoplasm)
   Genes: SCO7469

53. ring 1,2-phenylacetyl-CoA epoxidase (NADPH) (PACCOAE)
   NADPH + H+ + O2 + Phenylacetyl-CoA → NADP+ + H2O + Ring 1,2-epoxyphenylacetyl-CoA  (cytoplasm)
   Genes: SCO7471 and SCO7472 and SCO7473 and SCO7474 and SCO7475

54. ring 1,2-epoxyphenylacetyl-CoA isomerase (oxepin-CoA forming) (REPHACCOAI)
   Ring 1,2-epoxyphenylacetyl-CoA ⇌ 2-oxepin-2(3H)-ylideneacetyl-CoA  (cytoplasm)
   Genes: SCO5144

55. phenylacetyl-CoA thioesterase (PACCOATE)
   H2O + Phenylacetyl-CoA → CoA + H+ + Phenylacetic acid  (cytoplasm)
   Genes: SCO7470

56. allantoate amidohydrolase (ALLTAMH), EC 3.5.3.9
   2 H+ + 2 H2O + Allantoate → CO2 + 2 Ammonium + (-)-Ureidoglycolate  (cytoplasm)
   Genes: SCO3072

57. L-arabinose isomerase (ARAI), EC 5.3.1.4
   L-Arabinose ⇌ L-Ribulose  (cytoplasm)

58. L-ribulokinase (L-ribulose) (RBK_L1), EC 2.7.1.16
   ATP + L-Ribulose → H+ + ADP + L-Ribulose 5-phosphate  (cytoplasm)

59. L-ribulose-phosphate 4-epimerase (RBP4E), EC 5.1.3.4
   L-Ribulose 5-phosphate ⇌ D-Xylulose 5-phosphate  (cytoplasm)

60. b-glucosidase (cellobiose) (BGLU), EC 3.2.1.21
   H2O + Cellobiose → 2 D-Glucose  (cytoplasm)
   Genes: SCO0293 or SCO0458 or SCO1059 or SCO2531 or SCO2798 or SCO5685 or SCO6597 or SCO6604 or SCO7031 or SCO7558

61. Cytidine hydrolase (CYTDH), EC 3.2.2.8
   H2O + Cytidine → D-Ribose + Cytosine  (cytoplasm)
   Genes: SCO3779

62. D-arabinitol 4-dehydrogenase (NAD) (DABTD), EC 1.1.1.11
   NAD+ + D-Arabinitol → H+ + NADH + D-Xylulose  (cytoplasm)

63. xylose isomerase (XYLI1), EC 5.3.1.5
   D-Xylose ⇌ D-Xylulose  (cytoplasm)
   Genes: SCO1169

64. xylulokinase (XYLK), EC 2.7.1.17
   ATP + D-Xylulose → H+ + ADP + D-Xylulose 5-phosphate  (cytoplasm)
   Genes: SCO1170 or SCO2462

65. diacetylchitobiose hydrolase (DCH)
   H2O + N,N'-diacetylchitobiose → 2 N-Acetyl-D-glucosamine  (cytoplasm)
   Genes: SCO2758 or SCO2786 or SCO2943 or SCO4860

66. 2-dehydro-3-deoxygluconokinase (DDGLK), EC 2.7.1.45
   ATP + 2-Dehydro-3-deoxy-D-gluconate → H+ + 2-Dehydro-3-deoxy-D-gluconate 6-phosphate + ADP  (cytoplasm)
   Genes: SCO0851

67. Deoxyribokinase (DRBK), EC 2.7.1.15
   ATP + Deoxyribose → H+ + ADP + 2-Deoxy-D-ribose 5-phosphate  (cytoplasm)
   Genes: SCO2748

68. deoxyribose-phosphate aldolase (DRPA), EC 4.1.2.4
   2-Deoxy-D-ribose 5-phosphate → Acetaldehyde + Glyceraldehyde 3-phosphate  (cytoplasm)
   Genes: SCO4914

69. aldehyde dehydrogenase (acetaldehyde, NAD) (ALDD2x), EC 1.2.1.3
   H2O + NAD+ + Acetaldehyde → 2 H+ + NADH + Acetate  (cytoplasm)
   Genes: SCO1174 or SCO1706 or SCO3420 or SCO4913 or SCO5679

70. phosphopentomutase 2 (deoxyribose) (PPM2), EC 5.4.2.7
   2-Deoxy-D-ribose 1-phosphate ⇌ 2-Deoxy-D-ribose 5-phosphate  (cytoplasm)
   Genes: SCO7443

71. D(-)-tartrate dehydratase (DTARTD), EC 4.2.1.81
   D-tartrate → H2O + Oxaloacetate  (cytoplasm)
   Genes: SCO5044

72. epimelibiose galactohydrolase (EPMGH), EC 3.2.1.22
   H2O + Epimelibiose → D-Galactose + D-Mannose  (cytoplasm)
   Genes: SCO0274 or SCO0541

73. galactokinase (GALKr), EC 2.7.1.6
   ATP + D-Galactose ⇌ H+ + ADP + alpha-D-Galactose 1-phosphate  (cytoplasm)
   Genes: SCO3136

74. hexokinase (D-mannose:ATP) (HEX4), EC 2.7.1.7
   ATP + D-Mannose → H+ + ADP + D-Mannose 6-phosphate  (cytoplasm)

75. phosphomannomutase (PMANM), EC 5.4.2.8
   D-Mannose 1-phosphate ⇌ D-Mannose 6-phosphate  (cytoplasm)
   Genes: SCO3028 or SCO4916 or SCO1388

76. fructose-1-phosphate kinase (FRUK), EC 2.7.1.56
   ATP + D-Fructose 1-phosphate → H+ + ADP + D-Fructose 1,6-bisphosphate  (cytoplasm)
   Genes: SCO3197

77. galactose-6-phosphate isomerase (GAL6PI)
   D-Galactose 6-phosphate ⇌ D-Tagatose 6-phosphate  (cytoplasm)
   Genes: SCO5849

78. Phosphofructokinase (PFK_2), EC 2.7.1.11
   ATP + D-Tagatose 6-phosphate → H+ + ADP + D-Tagatose 1,6-biphosphate  (cytoplasm)
   Genes: SCO5426 or SCO2119 or SCO1214

79. galactonate dehydratase (GALCTND), EC 4.2.1.6
   D-Galactonate → H2O + 2-Dehydro-3-deoxy-D-galactonate  (cytoplasm)
   Genes: SCO2401 or SCO3475

80. 1-alpha-D-Galactosyl-myo-inositol galactohydrolase (GALIGH), EC 3.2.1.22
   H2O + 1-alpha-D-Galactosyl-myo-inositol → D-Galactose + myo-Inositol  (cytoplasm)
   Genes: SCO0274 or SCO0541

81. a-galactosidase (melibiose) (GALS3), EC 3.2.1.22
   H2O + Melibiose → D-Glucose + D-Galactose  (cytoplasm)
   Genes: SCO0274 or SCO0541

82. galactosylglycerol galactohydrolase (GGLGH), EC 3.2.1.22
   H2O + Galactosylglycerol → Glycerol + D-Galactose  (cytoplasm)
   Genes: SCO0274 or SCO0541

83. glucarate dehydratase (GLCRD), EC 4.2.1.40
   D-Glucarate → H2O + 5-Dehydro-4-deoxy-D-glucarate  (cytoplasm)
   Genes: SCO2542

84. 5-dehydro-4-deoxyglucarate dehydratase (DHDGLCD), EC 4.2.1.41
   H+ + 5-Dehydro-4-deoxy-D-glucarate → H2O + CO2 + 2,5-Dioxopentanoate  (cytoplasm)
   Genes: SCO1895 or SCO2543

85. 5-dehydro-4-deoxyglucarate aldolase (GLCRAL), EC 4.1.2.20
   5-Dehydro-4-deoxy-D-glucarate → Pyruvate + 2-Hydroxy-3-oxopropanoate  (cytoplasm)

86. hydroxypyruvate isomerase (HPYRI), EC 5.3.1.22
   Hydroxypyruvate ⇌ 2-Hydroxy-3-oxopropanoate  (cytoplasm)
   Genes: SCO6206

87. tartronate semialdehyde reductase (TRSARr), EC 1.1.1.60
   H+ + NADH + 2-Hydroxy-3-oxopropanoate ⇌ NAD+ + (R)-Glycerate  (cytoplasm)
   Genes: SCO6205

88. D-Glyceraldehyde dehydrogenase (GLYALDDr), EC 1.2.1.3
   H2O + NAD+ + D-Glyceraldehyde ⇌ 2 H+ + NADH + (R)-Glycerate  (cytoplasm)
   Genes: SCO1174 or SCO1706 or SCO3420 or SCO4913 or SCO5679

89. Glycolate oxidase (GLYCTO1), EC 1.1.3.15
   O2 + Glycolate → Hydrogen peroxide + Glyoxylate  (cytoplasm)
   Genes: SCO2925

90. Glycolate oxidase (GLYCTO3)
   Glycolate + Menaquinone 9 → Glyoxylate + Menaquinol 9  (cytoplasm)
   Genes: SCO2925

91. L-idonate 5-dehydrogenase (IDOND), EC 1.1.1.264, 1.1.1.366
   H+ + NADH + 5-Dehydro-D-gluconate ⇌ NAD+ + L-Idonate  (cytoplasm)
   Genes: SCO1682

92. L-idonate 5-dehydrogenase (NADP) (IDOND2), EC 1.1.1.264
   NADPH + H+ + 5-Dehydro-D-gluconate → NADP+ + L-Idonate  (cytoplasm)
   Genes: SCO1682

93. b-galactosidase (LACZ), EC 3.2.1.23
   H2O + Lactose → D-Glucose + D-Galactose  (cytoplasm)
   Genes: SCO0766 or SCO5689 or SCO6347 or SCO6457 or SCO7407

94. Lyxose isomerase (LYXI), EC 5.3.1.-
   L-Lyxose → L-Xylulose  (cytoplasm)
   Genes: SCO0812

95. L-xylulokinase (XYLK2), EC 2.7.1.53
   ATP + L-Xylulose → H+ + ADP + L-Xylulose 5-phosphate  (cytoplasm)

96. L-xylulose 5-phosphate 3-epimerase (X5PL3E), EC 5.-.-.-, 5.1.3.22
   L-Xylulose 5-phosphate → L-Ribulose 5-phosphate  (cytoplasm)

97. melibiitol galactohydrolase (MELTGH), EC 3.2.1.22
   H2O + Melibiitol → D-Galactose + D-Sorbitol  (cytoplasm)
   Genes: SCO0274 or SCO0541

98. D-sorbitol oxidase (SBTO)
   O2 + D-Sorbitol → Hydrogen peroxide + D-Fructose  (cytoplasm)
   Genes: SCO6147

99. Maltodextrin glucosidase (maltoheptaose) (MLTG5e)
   H2O + Maltoheptaose → Maltohexaose + D-Glucose  (extracellular)
   Genes: SCO7019 or SCO7020

100. mannitol 2-dehydrogenase (MNLD)
   NAD+ + D-Mannitol → H+ + NADH + D-Fructose  (cytoplasm)

101. 3-oxo-5,6-dehydrosuberyl-CoA thiolase (OXDHCOAT), EC 2.3.1.223
   CoA + 3-oxo-5,6-dehydrosuberyl-CoA → Acetyl-CoA + 2,3-dehydroadipyl-CoA  (cytoplasm)
   Genes: SCO5144 and (SCO6701 or SCO6967 or SCO3079 or SCO6731)

102. 2,3-dehydroadipyl-CoA hydratase (DHACOAH), EC 4.2.1.17
   H2O + 2,3-dehydroadipyl-CoA ⇌ (3S)-3-Hydroxyadipyl-CoA  (cytoplasm)
   Genes: SCO6732 or SCO4384

103. 3-hydroxyadipyl-CoA dehydrogenase (NAD+) (HADPCOADH3), EC 1.1.1.157, 1.1.1.35
   NAD+ + (3S)-3-Hydroxyadipyl-CoA ⇌ H+ + NADH + 3-Oxoadipyl-CoA  (cytoplasm)
   Genes: SCO1591 or SCO3834 or SCO5385

104. 3-oxoadipyl-CoA thiolase (3OXCOAT), EC 2.3.1.16, 2.3.1.174
   CoA + 3-Oxoadipyl-CoA → Acetyl-CoA + Succinyl-CoA  (cytoplasm)
   Genes: SCO6701 or SCO6967 or SCO3079 or SCO6731

105. raffinose galactohydrolase (RAFGH), EC 3.2.1.22
   H2O + Raffinose → D-Galactose + Sucrose  (cytoplasm)
   Genes: SCO0274 or SCO0541

106. sucrose hydrolyzing enzyme (SUCR), EC 3.2.1.26
   H2O + Sucrose → D-Glucose + D-Fructose  (cytoplasm)
   Genes: SCO1394 or SCO2228 or SCO3780 or SCO7010

107. L-rhamnose isomerase (RMI), EC 5.3.1.14
   L-Rhamnose ⇌ L-Rhamnulose  (cytoplasm)

108. rhamnulokinase (RMK), EC 2.7.1.5
   ATP + L-Rhamnulose → H+ + ADP + L-Rhamnulose 1-phosphate  (cytoplasm)
   Genes: SCO0814

109. Taurine dioxygenase (TAUDO), EC 1.14.11.17
   O2 + 2-Oxoglutarate + Taurine → H+ + CO2 + Aminoacetaldehyde + Sulfite + Succinate  (cytoplasm)
   Genes: SCO7507 or SCO7357

110. Uridine hydrolase (URIH), EC 3.2.2.8
   H2O + Uridine → D-Ribose + Uracil  (cytoplasm)
   Genes: SCO3779

111. xylitol oxidase (XYLTO), EC 1.1.3.41
   O2 + Xylitol → Hydrogen peroxide + D-Xylulose  (cytoplasm)
   Genes: SCO6147

112. acetyl-CoA synthase (propionate) (ACS2), EC 6.2.1.1
   CoA + ATP + Propionate (n-C3:0) → AMP + Diphosphate + Propanoyl-CoA  (cytoplasm)
   Genes: SCO3563

113. Phosphate acetyltransferase (PTA2), EC 2.3.1.222, 2.3.1.8
   Propanoyl-CoA + Phosphate → CoA + Propanoyl phosphate  (cytoplasm)
   Genes: SCO5425

114. Propionate kinase (PPAKr), EC 2.7.2.1
   ADP + Propanoyl phosphate ⇌ ATP + Propionate (n-C3:0)  (cytoplasm)
   Genes: SCO5424

Genes: SCO6701, SCO6967, SCO3079, SCO6731, SCO1681, SCO2661, SCO6670, SCO2226, SCO4307, SCO3563, SCO3779, SCO4284, SCO0199, SCO0259, SCO5262, SCO7362, SCO4945, SCO4271, SCO4055, SCO1612, SCO1174, SCO1706, SCO3420, SCO4913, SCO5679, SCO3072, SCO2649, SCO0293, SCO0458, SCO1059, SCO2531, SCO2798, SCO5685, SCO6597, SCO6604, SCO7031, SCO7558, SCO2758, SCO2786, SCO2943, SCO4860, SCO0851, SCO6732, SCO4384, SCO0580, SCO1895, SCO2543, SCO2748, SCO4914, SCO5044, SCO0274, SCO0541, SCO6561, SCO6583, SCO3197, SCO5559, SCO5236, SCO5849, SCO2401, SCO3475, SCO3136, SCO7519, SCO2542, SCO6754, SCO2925, SCO0509, SCO1660, SCO7004, SCO1679, SCO1591, SCO3834, SCO5385, SCO1957, SCO6206, SCO1682, SCO0766, SCO5689, SCO6347, SCO6457, SCO7407, SCO0812, SCO1394, SCO2228, SCO3780, SCO7010, SCO3025, SCO7019, SCO7020, SCO5444, SCO5442, SCO7334, SCO6584, SCO5144, SCO7471, SCO7472, SCO7473, SCO7474, SCO7475, SCO7469, SCO7470, SCO5426, SCO2119, SCO1214, SCO7443, SCO3028, SCO4916, SCO1388, SCO5424, SCO5425, SCO0814, SCO6147, SCO7507, SCO7357, SCO5848, SCO5852, SCO4288, SCO4290, SCO6205, SCO2988, SCO3137, SCO3326, SCO3739, SCO3138, SCO1169, SCO1170, SCO2462